Path2Models BMID000000140265: Nicotinate and nicotinamide metabolism
Organism: Leuconostoc gasicomitatum (strain DSM 15947 / CECT 5767 / JCM 12535 / LMG 18811 / TB1-10)
18 reactions and 14 genes.
The model assigns no subsystems; reactions are grouped by the KEGG pathway of their KEGG reaction, so a group may be only a fragment of its pathway. Arrows are two-way because the pipeline did not curate directions.

1. L-aspartate:oxygen oxidoreductase (MNXR55085_i), EC 1.4.3.16
   H(+) + hydrogen peroxide + Iminoaspartate ⇌ dioxygen + L-aspartate(1-)  (intracellular)
   KEGG R00481

2. glycerone phosphate:iminosuccinate alkyltransferase (cyclizing) (MNXR55871_i), EC 2.5.1.72
   Iminoaspartate + glycerone phosphate ⇌ 2 H2O + quinolinate(2-) + phosphate  (intracellular)
   KEGG R04292

3. Nicotinate-nucleotide:pyrophosphate phosphoribosyltransferase (carboxylating) (MNXR55770_i), EC 2.4.2.19
   2 H(+) + 5-phosphoribosyl diphosphate + quinolinate(2-) ⇌ diphosphate(3-) + CO(2) + nicotinate beta-D-ribonucleotide  (intracellular)
   KEGG R03348

4. ATP:nicotinamide-nucleotide adenylyltransferase (MNXR3836_i), EC 2.7.7.1, 2.7.7.18
   H(+) + nicotinate beta-D-ribonucleotide + ATP ⇌ diphosphate(3-) + deamido-NAD(2-)  (intracellular)
   Genes: LEGAS_RS07015 or MetaCyc_GHH1_1529_MONOMER
   KEGG R03005

5. deamido-NAD+:ammonia ligase (AMP-forming) (MNXR3769_i), EC 6.3.1.5, 6.3.5.1
   H(+) + diphosphate(3-) + AMP + NAD(+) ⇌ NH4(+) + ATP + deamido-NAD(2-)  (intracellular)
   Genes: nadE or MetaCyc_GHH1_1530_MONOMER
   KEGG R00189

6. Deamido-NAD+:L-glutamine amido-ligase (AMP-forming) (MNXR33034_i), EC 6.3.1.5, 6.3.5.1
   H2O + ATP + deamido-NAD(2-) + L-glutamine zwitterion ⇌ H(+) + diphosphate(3-) + AMP + NAD(+) + L-glutamate  (intracellular)
   Genes: nadE or MetaCyc_GHH1_1530_MONOMER
   KEGG R00257

7. ATP:nicotinamide-nucleotide adenylyltransferase (MNXR3827_i), EC 2.7.7.1, 2.7.7.18
   H(+) + ATP + beta-nicotinamide D-ribonucleotide ⇌ diphosphate(3-) + NAD(+)  (intracellular)
   Genes: LEGAS_RS07015 or MetaCyc_GHH1_1531_MONOMER
   KEGG R00137

8. ATP:NAD+ 2'-phosphotransferase (MNXR3759_i), EC 2.7.1.23
   H(+) + NADP(+) + ADP ⇌ ATP + NAD(+)  (intracellular)
   Genes: LEGAS_RS03620 or MetaCyc_GHH1_1653_MONOMER
   KEGG R00104

9. NADPH:NAD+ oxidoreductase (MNXR3771_i), EC 1.6.1.1, 1.6.1.2
   NADPH + NAD(+) ⇌ NADH(2-) + NADP(+)  (intracellular)
   Genes: LEGAS_RS03620
   KEGG R00112

10. NAD nucleosidase, mitochondrial (MNXR3760_i), EC 3.2.2.5, 3.2.2.6, 3.5.1.-
   H2O + NAD(+) ⇌ H(+) + nicotinamide + ADP-D-ribose  (intracellular)
   KEGG R00102

11. N-ribosylnicotinamide ribohydrolase (MNXR56074_i), EC 3.2.2.1, 3.2.2.3
   H(+) + nicotinamide + beta-D-ribose ⇌ beta-nicotinamide D-riboside + H2O  (intracellular)
   Genes: LEGAS_RS00110 or LEGAS_RS02285 or LEGAS_RS07610
   KEGG R01273

12. ATP:N-ribosylnicotinamide 5'-phosphotransferase (MNXR4644_i), EC 2.7.1.22
   H(+) + beta-nicotinamide D-ribonucleotide + ADP ⇌ beta-nicotinamide D-riboside + ATP  (intracellular)
   Genes: MetaCyc_GHH1_1531_MONOMER
   KEGG R02324

13. Nicotinamide amidohydrolase (MNXR3835_i), EC 3.5.1.19
   H2O + nicotinamide ⇌ NH4(+) + nicotinate  (intracellular)
   KEGG R01268

14. Nicotinate D-ribonucleotide:diphosphate phosphoribosyltransferase (MNXR55749_i), EC 2.4.2.11
   H(+) + nicotinate + 5-phosphoribosyl diphosphate ⇌ diphosphate(3-) + nicotinate beta-D-ribonucleotide  (intracellular)
   Genes: LEGAS_RS03700 or pncB or MetaCyc_GHH1_1638_MONOMER
   KEGG R01724

15. Nicotinamide-D-ribonucleotide amidohydrolase (MNXR3828_i), EC 3.5.1.42
   H2O + beta-nicotinamide D-ribonucleotide ⇌ NH4(+) + nicotinate beta-D-ribonucleotide  (intracellular)
   KEGG R02322

16. nicotinamide-D-ribonucleotide:diphosphate phospho-alpha-D-ribosyltransferase (MNXR55769_i), EC 2.4.2.12
   H(+) + nicotinamide + 5-phosphoribosyl diphosphate ⇌ diphosphate(3-) + beta-nicotinamide D-ribonucleotide  (intracellular)
   Genes: MetaCyc_GHH1_1532_MONOMER
   KEGG R01271

17. Nicotinamide D-ribonucleotide phosphoribohydrolase (MNXR55768_i), EC 3.2.2.14
   H2O + beta-nicotinamide D-ribonucleotide ⇌ H(+) + nicotinamide + D-ribose 5-phosphate  (intracellular)
   KEGG R01270

18. NAD+ phosphohydrolase (MNXR3745_i), EC 3.6.1.22, 3.6.1.9, 6.5.1.2
   H2O + NAD(+) ⇌ 2 H(+) + AMP + beta-nicotinamide D-ribonucleotide  (intracellular)
   KEGG R00103

Genes: LEGAS_RS07015, MetaCyc_GHH1_1529_MONOMER, nadE, MetaCyc_GHH1_1530_MONOMER, LEGAS_RS03700, pncB, MetaCyc_GHH1_1638_MONOMER, MetaCyc_GHH1_1531_MONOMER, LEGAS_RS00110, LEGAS_RS02285, LEGAS_RS07610, LEGAS_RS03620, MetaCyc_GHH1_1653_MONOMER, MetaCyc_GHH1_1532_MONOMER